Urea cycle in Acidaminococcus sp D21
Subsystem of AGORA2 Acidaminococcus sp D21, a genome-scale metabolic model of Acidaminococcus sp D21, version 2.01. It holds 5 reactions and 4 genes.

1. Acetylornithine deacetylase, reversible (ACODAr), EC 3.5.1.14, 3.5.1.16
   N(2)-acetyl-L-ornithine + Water <=> Acetate + Ornithine  (cytosol)
   Genes: 563191.3.2022_8.peg

2. ornithine carbamoyltransferase (OCBT), EC 2.1.3.3
   Carbamoyl phosphate + Ornithine <=> L-citrulline + proton + hydrogenphosphate  (cytosol)
   Genes: 563191.3.2023_21.peg

3. Ornithine Decarboxylase (ORNDC), EC 4.1.1.17
   proton + Ornithine => Carbon dioxide + Putrescine  (cytosol)
   Genes: 563191.3.peg.1291

4. N-acetyl-g-glutamyl-phosphate reductase (AGPR), EC 1.2.1.38
   2-acetamido-5-oxopentanoate + Nicotinamide adenine dinucleotide phosphate + hydrogenphosphate <=> N-acetyl-L-gamma-glutamyl phosphate(3-) + proton + Nicotinamide adenine dinucleotide phosphate - reduced  (cytosol)
   Genes: 563191.3.2021_5.peg

5. L-Glutamate 5-Semialdehyde Dehydratase (Spontaneous) (G5SADs)
   L-Glutamate 5-semialdehyde => 1-Pyrroline-5-carboxylate + Water + proton  (cytosol)